One subsystem of Path2Models BMID000000142769, a genome-scale metabolic model of Sulfolobus acidocaldarius Ron12/I: 6 reactions and 13 genes.
The model assigns no subsystems; reactions are grouped by the KEGG pathway of their KEGG reaction, so a group may be only a fragment of its pathway. Arrows are two-way because the pipeline did not curate directions.

1. butanoyl-CoA:acetyl-CoA C-butanoyltransferase, EC 2.3.1.155, 2.3.1.16, 2.3.1.9
   CoA + 3-oxohexanoyl-CoA <-> acetyl-CoA(4-) + butanoyl-CoA  (intracellular)
   Genes: SACRON12I_RS04600 or SACRON12I_RS05310 or SACRON12I_RS05345 or SACRON12I_RS10680 or SACRON12I_RS10790 or SACRON12I_RS10795 or SACRON12I_RS11070

2. Acetyl-CoA:acetyl-CoA C-acetyltransferase, EC 2.3.1.16, 2.3.1.9
   CoA + acetoacetyl-CoA(4-) <-> 2 acetyl-CoA(4-)  (intracellular)
   Genes: SACRON12I_RS04600 or SACRON12I_RS05310 or SACRON12I_RS05345 or SACRON12I_RS10680 or SACRON12I_RS10790 or SACRON12I_RS10795 or SACRON12I_RS11070

3. primary_alcohol:NAD+ oxidoreductase, EC 1.1.1.1, 1.1.1.71
   H(+) + NADH(2-) + aldehyde <-> NAD(+) + a primary alcohol  (intracellular)
   Genes: SACRON12I_RS09945 or SACRON12I_RS10280

4. (S)-3-Hydroxybutanoyl-CoA:NAD+ oxidoreductase, EC 1.1.1.157, 1.1.1.211, 1.1.1.35
   H(+) + NADH(2-) + acetoacetyl-CoA(4-) <-> (S)-3-hydroxybutanoyl-CoA(4-) + NAD(+)  (intracellular)
   Genes: SACRON12I_RS05285 or SACRON12I_RS10725

5. (S)-3-Hydroxybutanoyl-CoA hydro-lyase, EC 4.2.1.-, 4.2.1.116, 4.2.1.17, 4.2.1.55
   H2O + crotonoyl-CoA(4-) <-> (S)-3-hydroxybutanoyl-CoA(4-)  (intracellular)
   Genes: SACRON12I_RS05285 or SACRON12I_RS10725

6. Palmitate:CoA ligase (AMP-forming), EC 6.2.1.12, 6.2.1.3
   diphosphate(3-) + AMP + palmitoyl-CoA <-> palmitate + CoA + ATP  (intracellular)
   Genes: SACRON12I_RS09495 or SACRON12I_RS10670

Subsystem: Fatty acid degradation